Cardiolipin Biosynthesis CL(18:1(9Z)/22:5(7Z,10Z,13Z,16Z,19Z)/14:0/20:4(5Z,8Z,11Z,14Z)) (SMP0216083, PW217776)

Organism: Homo sapiens
Category: Metabolic

Reactions among these elements:
1. Dihydroxyacetone phosphate + NADH => Glycerol 3-phosphate + NAD; enzyme: Glycerol-3-phosphate dehydrogenase [NAD(+)], cytoplasmic (GPD1)
2. Oleoyl-CoA + Glycerol 3-phosphate => Coenzyme A + LysoPA(18:1(9Z)/0:0); enzyme: Glycerol-3-phosphate acyltransferase (GPAM), glycerol-3-phosphate acyltransferase
3. LysoPA(18:1(9Z)/0:0) + Clupanodonoyl-CoA => PA(18:1(9Z)/22:5(7Z,10Z,13Z,16Z,19Z)) + Coenzyme A; enzyme: 1-Acyl-sn-glycerol-3-phosphate acyltransferase epsilon (AGPAT5)
4. Cytidine triphosphate + PA(18:1(9Z)/22:5(7Z,10Z,13Z,16Z,19Z)) => Pyrophosphate + CDP-DG(18:1(9Z)/22:5(7Z,10Z,13Z,16Z,19Z)); enzyme: Phosphatidate cytidylyltransferase 2 (CDS2)
5. CDP-DG(18:1(9Z)/22:5(7Z,10Z,13Z,16Z,19Z)) + Glycerol 3-phosphate => PGP(18:1(9Z)/22:5(7Z,10Z,13Z,16Z,19Z)) + Cytidine monophosphate; enzyme: CDP-diacylglycerol--glycerol-3-phosphate 3-phosphatidyltransferase, mitochondrial (PGS1)

Proteins:
Glycerol-3-phosphate dehydrogenase [NAD(+)], cytoplasmic (GPD1, P21695); 1-Acyl-sn-glycerol-3-phosphate acyltransferase epsilon (AGPAT5, Q9NUQ2); Phosphatidate cytidylyltransferase 2 (CDS2, O95674); CDP-diacylglycerol--glycerol-3-phosphate 3-phosphatidyltransferase, mitochondrial (PGS1, Q32NB8); Phosphatidylglycerophosphatase and protein-tyrosine phosphatase 1 (PTPMT1, Q8WUK0); Cardiolipin synthase (CRLS1, Q9UJA2); Glycerol-3-phosphate acyltransferase

Genes in the diagram:
GPAM

Metabolites:
CDP-DG(14:0/20:4(5Z,8Z,11Z,14Z)); CDP-DG(18:1(9Z)/22:5(7Z,10Z,13Z,16Z,19Z)); Clupanodonoyl-CoA; Cytidine monophosphate; Cytidine triphosphate; Dihydroxyacetone phosphate; Glycerol 3-phosphate; LysoPA(18:1(9Z)/0:0); NAD; NADH; Oleoyl-CoA; PA(18:1(9Z)/22:5(7Z,10Z,13Z,16Z,19Z)); PG(16:0/16:0); PGP(18:1(9Z)/22:5(7Z,10Z,13Z,16Z,19Z))

Summary:
Cardiolipin (CL) is an important component of the inner mitochondrial membrane where it constitutes about 20% of the total lipid composition. It is essential for the optimal function of numerous enzymes that are involved in mitochondrial energy metabolism (Wikipedia). Cardiolipin biosynthesis occurs mainly in the mitochondria, but there also exists an alternative synthesis route for CDP-diacylglycerol that takes place in the endoplasmic reticulum. This second route may supplement this pathway. All membrane-localized enzymes are coloured dark green in the image. First, dihydroxyacetone phosphate (or glycerone phosphate) from glycolysis is used by the cytosolic enzyme glycerol-3-phosphate dehydrogenase [NAD(+)] to synthesize sn-glycerol 3-phosphate. Second, the mitochondrial outer membrane enzyme glycerol-3-phosphate acyltransferase esterifies an acyl-group to the sn-1 position of sn-glycerol 3-phosphate to form 1-acyl-sn-glycerol 3-phosphate (lysophosphatidic acid or LPA). Third, the enzyme 1-acyl-sn-glycerol-3-phosphate acyltransferase converts LPA into phosphatidic acid (PA or 1,2-diacyl-sn-glycerol 3-phosphate) by esterifying an acyl-group to the sn-2 position of the glycerol backbone. PA is then transferred to the inner mitochondrial membrane to continue cardiolipin synthesis. Fourth, magnesium-dependent phosphatidate cytidylyltransferase catalyzes the conversion of PA into CDP-diacylglycerol. Fifth, CDP-diacylglycerol--glycerol-3-phosphate 3-phosphatidyltransferase synthesizes phosphatidylglycerophosphate (PGP). Sixth, phosphatidylglycerophosphatase and protein-tyrosine phosphatase dephosphorylates PGP to form phosphatidylglycerol (PG). Last, cardiolipin synthase catalyzes the synthesis of cardiolipin by transferring a phosphatidyl group from a second CDP-diacylglycerol to PG. It requires a divalent metal cation cofactor.

References:
PMID 16678169, PMID 21173190, PMID 22409430, PMID 16460752, PMID 24549054, PMID 7772607, PMID 14702039, PMID 17974005